Escherichia fergusonii ATCC 35469 (cgj-tang/MAMBO_MCMC_run), a genome-scale metabolic model of Escherichia fergusonii ATCC 35469: subsystems with one or two reactions
The model file names no subsystems; reactions are grouped by the subsystem or pathway that their identifiers have in BiGG, VMH, KEGG or MetaCyc, so a group may be only a fragment of its pathway.

Aminobenzoate degradation
1. 4 hydroxybenzoate carboxy lyase phenol forming
   4-hydroxybenzoate + proton ⇌ carbon dioxide + Phenol  (cytosol)
   Genes: g.2499.peg.3701
2. 4-Nitrophenyl phosphate phosphohydrolase, EC 3.1.3.1, 3.1.3.2, 3.1.3.41
   4-nitrophenyl phosphate(2-) + Water → proton + hydrogenphosphate + 4-Hydroxynitrobenzene, p-Nitrophenol  (cytosol)
   Genes: g.2499.peg.1047

Energy Production and Conversion
1. Salicin 6 phosphate glucohydrolase, EC 3.2.1.86
   Water + Salicin 6-phosphate → 2-(Hydroxymethyl)phenol + beta-D-glucose 6-phosphate  (cytosol)
   Genes: g.2499.peg.2235 or g.2499.peg.3483 or g.2499.peg.1613 or g.2499.peg.3483 or g.2499.peg.1613
2. pyruvatethiamin diphosphate acetaldehydetransferase, EC 2.2.1.6
   proton + pyruvate + Thiamine diphosphate → carbon dioxide + Hydroxy ethyl Thiamin diphosphate  (cytosol)
   Genes: (585054.5.peg.104 and 585054.5.peg.105) or (585054.5.peg.3604 and 585054.5.peg.3605) or (585054.5.peg.3815 and 585054.5.peg.3816)

Aminosugars metabolism
1. phosphoacetylglucosamine mutase, EC 5.4.2.3
   N-acetyl-D-glucosamine 6-phosphate(2-) ⇌ N-Acetyl-D-glucosamine 1-phosphate  (cytosol)
   Genes: g.2499.peg.3013
2. UDP-N-acetylglucosamine 4-epimerase, EC 5.1.3.7
   UDP-N-acetyl-alpha-D-glucosamine(2-) ⇌ UDP-N-acetyl-D-galactosamine(2-)  (cytosol)
   Genes: g.2499.peg.1538 or g.2499.peg.1538

Lipids
1. (S)-2-methylbutanoyl-CoA:oxygen 2,3-oxidoreductase, EC 1.3.8.1
   2 2-methylbutanoyl-CoA(4-) + O2 → 2 2-methylcrotonoyl-CoA(4-) + 2 Water  (cytosol)
   Genes: g.2499.peg.1659

UREA CYCLE
1. Acetylornithine deacetylase, reversible, EC 3.5.1.14, 3.5.1.16
   N(2)-acetyl-L-ornithine + Water ⇌ acetate + Ornithine  (cytosol)
   Genes: g.2499.peg.2939 or g.2499.peg.1116 or g.2499.peg.311 or g.2499.peg.1279

Alternate Carbon
1. Trans-aconitate methyltransferase, EC 2.1.1.144
   trans-Aconitate + S-Adenosyl-L-methionine → E-3-carboxy-2-pentenedioate 6-methyl ester + S-Adenosyl-L-homocysteine  (cytosol)
   Genes: g.2499.peg.981

Vitamins & Cofactor Biosynthesis
1. [acyl-carrier-protein] phosphodiesterase, EC 3.1.4.14
   acyl carrier protein + Water → apoprotein + proton + Pantetheine 4'-phosphate  (cytosol)
   Genes: g.2499.peg.1672

Pyruvate Met
1. acylphosphatase (2), EC 3.6.1.7
   Acetyl phosphate + Water → acetate + proton + hydrogenphosphate  (cytosol)
   Genes: g.2499.peg.814

Selenoamino acid metabolism
1. adenylyl-selenate kinase, EC 2.7.1.25
   Adenylylselenate + ATP → 3'-Phosphoadenylylselenate + ADP + proton  (cytosol)
   Genes: 585054.5.peg.313
2. Selenophosphate synthase, EC 2.7.9.3
   ATP + Water + Selenide → AMP + hydrogenphosphate + Selenophosphate  (cytosol)
   Genes: g.2499.peg.774

Thiamine metabolism
1. 4-amino-5-hydroxymethyl-2-methylpyrimidine synthetase
   5-amino-1-(5-phospho-D-ribosyl)imidazole + Water → 4-Amino-5-hydroxymethyl-2-methylpyrimidine + glycolaldehyde + 0.5 O2 + hydrogenphosphate  (cytosol)
   Genes: g.2499.peg.2460
2. thiaminase, EC 3.5.99.2
   Water + Thiamin → 4-Amino-5-hydroxymethyl-2-methylpyrimidine + 4-Methyl-5-(2-hydroxyethyl)-thiazole + proton  (cytosol)
   Genes: g.2499.peg.1867

ATP-driven transport
1. L-arginine transport via ABC system, EC 3.6.3.21
   L-argininium(1+) [extracellular] + ATP [cytosol] + Water [cytosol] → ADP [cytosol] + L-argininium(1+) [cytosol] + proton [cytosol] + hydrogenphosphate [cytosol]
   Genes: g.2499.peg.4078 or g.2499.peg.4356 or g.2499.peg.4205 or g.2499.peg.4314
2. L-lysine transport via ABC system, EC 3.6.3.21
   ATP [cytosol] + Water [cytosol] + L-lysinium(1+) [extracellular] → ADP [cytosol] + proton [cytosol] + L-lysinium(1+) [cytosol] + hydrogenphosphate [cytosol]
   Genes: g.2499.peg.4190

Transport, Inner Membrane
1. cellobiose transport via PEPPyr PTS
   cellobiose [extracellular] + Phosphoenolpyruvate [cytosol] → 6-Phospho-beta-D-glucosyl-(1,4)-D-glucose [cytosol] + pyruvate [cytosol]
   Genes: (g.2499.peg.3986 and g.2499.peg.3143) or g.2499.peg.3565

Other Amino Acid Metabolism
1. choline dehydrogenase, EC 1.1.99.1
   Choline + Nicotinamide adenine dinucleotide → betaine aldehyde + proton + Nicotinamide adenine dinucleotide - reduced  (cytosol)
   Genes: g.2499.peg.2635 or g.2499.peg.126 or g.2499.peg.882 or g.2499.peg.3793 or g.2499.peg.2077 or g.2499.peg.3337

Porphyrin and chlorophyll metabolism
1. cob(I)yrinic acid a,c-diamide adenosyltransferase, EC 2.5.1.17
   ATP + Cob(I)yrinate a,c diamide + proton → Adenosyl cobyrinate diamide + triphosphate(5-)  (cytosol)
   Genes: 585054.5.peg.1632 or 585054.5.peg.1955 or 585054.5.peg.690
2. ferroxidase, EC 1.16.3.1
   4 Fe2+ + 4 proton + O2 → 4 Fe3+ + 2 Water  (cytosol)
   Genes: g.2499.peg.4293

Redox Metabolism
1. cytochrome oxidase bd (menaquinol-8: 2 protons), EC 1.10.3.12
   2 proton [cytosol] + Menaquinol 8 [cytosol] + 0.5 O2 [cytosol] → Water [cytosol] + 2 proton [extracellular] + Menaquinone 8 [cytosol]
   Genes: (585054.5.peg.1142 and 585054.5.peg.1143) or (585054.5.peg.2285 and 585054.5.peg.2286)
2. Peroxidase (multiple substrates), EC 1.11.1.7
   Hydrogen peroxide + methanol → formaldehyde + 2 Water  (cytosol)
   Genes: g.2499.peg.506 or g.2499.peg.2552 or g.2499.peg.2552

Pyrimidine metabolism
1. dCTP deaminase, EC 3.5.4.13
   CTP + Water + proton → Ammonium + UTP  (cytosol)
   Genes: g.2499.peg.1024
2. Uridine kinase (ITP:Uridine), EC 3.2.1.18
   ITP(3-) + Uridine → proton + IDP(3-) + UMP  (cytosol)
   Genes: g.2499.peg.1942

Glycerolipid metabolism
1. dihydroxyacetone kinase, EC 2.7.1.29
   ATP + glycerone → ADP + Dihydroxyacetone phosphate + proton  (cytosol)
   Genes: g.2499.peg.3972

Folate biosynthesis
1. dihydroneopterin aldolase, EC 4.1.2.25
   Dihydroneopterin → 2-Amino-4-hydroxy-6-hydroxymethyl-7,8-dihydropteridine + glycolaldehyde  (cytosol)
   Genes: g.2499.peg.2438
2. dihydropteroate synthase, EC 2.5.1.15
   2-Amino-4-hydroxy-6-hydroxymethyl-7,8-dihydropteridine + 4-Aminobenzoate → Dihydropteroate + Water  (cytosol)
   Genes: g.2499.peg.2335

4 hydroxyphenylacetate catabolism
1. 3,4-dihydroxyphenylacetate 2,3-dioxygenase, EC 1.13.11.15
   (3,4-dihydroxyphenyl)acetate + O2 → 5-Carboxymethyl-2-hydroxymuconate semialdehyde + proton  (cytosol)
   Genes: g.2499.peg.2160 or g.2499.peg.2160

Riboflavin metabolism
1. GTP cyclohydrolase II, EC 3.5.4.25
   GTP + 3 Water → 2,5-Diamino-6-hydroxy-4-(5-phosphoribosylamino)-pyrimidine + Formate + 2 proton + Diphosphate  (cytosol)
   Genes: g.2499.peg.757
2. diaminohydroxyphosphoribosylaminopyrimidine deaminase, EC 3.5.4.26
   2,5-Diamino-6-hydroxy-4-(5-phosphoribosylamino)-pyrimidine + Water + proton → 5-Amino-6-(5-phosphoribosylamino)uracil + Ammonium  (cytosol)
   Genes: g.2499.peg.1352 and g.2499.peg.1352

Tetrahydrobiopterin
1. 6,7-dihydropteridine reductase, EC 1.6.99.7
   6,7-dihydrobiopterin + proton + Nicotinamide adenine dinucleotide - reduced → Nicotinamide adenine dinucleotide + 5,6,7,8-tetrahydrobiopterin  (cytosol)
   Genes: g.2499.peg.1993

Heme synthesis
1. Ferrochelatase, cytosol
   Fe2+ + Protoporphyrin → 2 proton + Protoheme  (cytosol)
   Genes: g.2499.peg.3907
2. uroporphyrinogen decarboxylase (uroporphyrinogen I), EC 4.1.1.37
   UroporphyrinogenI + 4 proton → 4 carbon dioxide + Coproporphyrinogen I  (cytosol)
   Genes: g.2499.peg.2263

Cholesterol metabolism
1. farnesyltranstransferase, EC 2.5.1.29
   Farnesyl diphosphate + Isopentenyl diphosphate → 2-trans,6-trans,10-trans-geranylgeranyl diphosphate(3-) + Diphosphate  (cytosol)
   Genes: g.2499.peg.2488
2. (S)-2,3-epoxysqualene synthase, EC 5.4.99.7
   lanosterol → (S)-2,3-epoxysqualene  (cytosol)
   Genes: g.2499.peg.95

N-Glycan biosynthesis
1. farnesyltranstransferase (trans,trans,cis-geranylgeranyl diphosphate-generating), EC 6.3.2.17
   Farnesyl diphosphate + Isopentenyl diphosphate → Diphosphate + trans,trans,cis-Geranylgeranyl diphosphate  (cytosol)
   Genes: g.2499.peg.1277

Purine synthesis
1. phosphoribosylglycinamide synthetase, EC 6.3.4.13
   ATP + Glycine + 5-Phospho-beta-D-ribosylamine → ADP + N1-(5-Phospho-D-ribosyl)glycinamide + proton + hydrogenphosphate  (cytosol)
   Genes: 585054.5.peg.3611
2. phosphoribosylglycinamide formyltransferase, irreversible, EC 2.1.2.2
   10-Formyltetrahydrofolate + N1-(5-Phospho-D-ribosyl)glycinamide → N2-Formyl-N1-(5-phospho-D-ribosyl)glycinamide + proton + 5,6,7,8-Tetrahydrofolate  (cytosol)
   Genes: 585054.5.peg.1180 or 585054.5.peg.648

Glycine, serine and threonine metabolism
1. glycine-cleavage complex, EC 1.4.4.2
   Glycine + proton + Lipoylprotein → S-Aminomethyldihydrolipoylprotein + carbon dioxide  (cytosol)
   Genes: g.2499.peg.1810

One carbon pool by folate
1. glycine cleavage complex, EC 2.1.2.10
   S-Aminomethyldihydrolipoylprotein + 5,6,7,8-Tetrahydrofolate → Dihydrolipolprotein + 5,10-Methylenetetrahydrofolate + Ammonium  (cytosol)
   Genes: (g.2499.peg.1792 and g.2499.peg.1952) or g.2499.peg.3201

Peptidoglycan biosynthesis
1. glutamine synthetase (uaagmda), EC 6.3.1.2
   ATP + Ammonium + Undecaprenyl-diphospho-N-acetylmuramoyl-(N-acetylglucosamine)-L-ala-D-glu-meso-2,6-diaminopimeloyl-D-ala-D-ala → ADP + proton + hydrogenphosphate + Undecaprenyl-diphospho-N-acetylmuramoyl-(N-acetylglucosamine)-L-alanyl-D-glutaminyl-meso-2,6-diaminopimeloyl-D-alanyl-D-alanine  (cytosol)
   Genes: g.2499.peg.3527

Putative Transporters
1. 4-aminobutyrate/glutamate antiport
   4-Aminobutanoate [cytosol] + L-glutamate(1-) [extracellular] ⇌ 4-Aminobutanoate [extracellular] + L-glutamate(1-) [cytosol]
   Genes: g.2499.peg.344
2. 3-phenylpropionate transport via proton symport, reversible
   proton [extracellular] + Phenylpropanoate [extracellular] ⇌ proton [cytosol] + Phenylpropanoate [cytosol]
   Genes: g.2499.peg.3167

Alternate Carbon and Nitrogen source, Dipeptide Metabolism
1. hydrolysis of glycylphenylalanine, EC 3.4.11.2, 3.4.13
   Glycylphenylalanine + Water ⇌ Glycine + L-phenylalanine  (cytosol)
   Genes: g.2499.peg.1727 or g.2499.peg.3859 or g.2499.peg.4306 or g.2499.peg.7 or g.2499.peg.1003 or g.2499.peg.3115

Purine metabolism
1. Guanosine ribohydrolase, EC 3.2.2.1
   Guanosine + Water → Guanine + D-ribose  (cytosol)
   Genes: g.2499.peg.1309 or g.2499.peg.1764
2. nucleoside-diphosphate kinase (ATP:IDP), EC 2.7.4.6
   ATP + IDP(3-) ⇌ ADP + ITP(3-)  (cytosol)
   Genes: g.2499.peg.3798

Teichoic acid biosynthesis
1. trans-hexaprenyltranstransferase, EC 2.5.1.30
   all-trans-Hexaprenyl diphosphate + Isopentenyl diphosphate → all-trans-Heptaprenyl diphosphate + Diphosphate  (cytosol)
   Genes: g.2499.peg.2488

Amino acids and related molecules
1. 3 hydroxyisobutyrate dehydrogenase, EC 1.1.1.31
   3-hydroxy-2-methylpropanoate + Nicotinamide adenine dinucleotide → 2-methyl-3-oxopropanoate + proton + Nicotinamide adenine dinucleotide - reduced  (cytosol)
   Genes: g.2499.peg.4193 or g.2499.peg.2472
2. Histidinol-phosphate aminotransferase (EC 2.6.1.9)
   2-Oxoglutarate + L-Histidinol phosphate ⇌ L-glutamate(1-) + 3-(Imidazol-4-yl)-2-oxopropyl phosphate  (cytosol)
   Genes: 585054.5.peg.2023

Energy Metabolism
1. Hydrogenase (menaquinone8: 2 protons), EC 1.12.99.6
   Hydrogen [cytosol] + 2 proton [cytosol] + Menaquinone 8 [cytosol] → 2 proton [extracellular] + Menaquinol 8 [cytosol]
   Genes: (g.2499.peg.2817 or g.2499.peg.965) and (g.2499.peg.858 or g.2499.peg.2114)

Inositol phosphate metabolism
1. myo-inositol 3-phosphatase, EC 3.1.3.25
   Water + 1D-myo-inositol 3-phosphate(2-) → myo-inositol + hydrogenphosphate  (cytosol)
   Genes: g.2499.peg.3534
2. myo-inositol 4-phosphatase, EC 3.1.3.25
   Water + 1D-myo-inositol 4-phosphate(2-) → myo-inositol + hydrogenphosphate  (cytosol)
   Genes: g.2499.peg.3534

1 2 Propanediol Catabolism
1. methylmalonate-semialdehyde dehydrogenase (propanol), EC 1.2.1.27
   Coenzyme A + Nicotinamide adenine dinucleotide + Propanal → proton + Nicotinamide adenine dinucleotide - reduced + Propanoyl-CoA  (cytosol)
   Genes: g.2499.peg.1739

Oxidoreduction of electron transfer metabolites
1. NADH dehydrogenase (ubiquinone-8 & 3.5 protons), EC 1.6.5.3
   4.5 proton [cytosol] + Nicotinamide adenine dinucleotide - reduced [cytosol] + Ubiquinone-8 [cytosol] → 3.5 proton [extracellular] + Nicotinamide adenine dinucleotide [cytosol] + Ubiquinol-8 [cytosol]
   Genes: g.2499.peg.4286 and g.2499.peg.4175 and g.2499.peg.4133 and g.2499.peg.4122 and g.2499.peg.4176 and g.2499.peg.4211 and g.2499.peg.4176 and g.2499.peg.4359 and g.2499.peg.4313 and g.2499.peg.4060 and g.2499.peg.4311 and g.2499.peg.4207 and g.2499.peg.4248 and g.2499.peg.4114

Nucleotides and nucleic acids
1. NAD kinase (dTTP), EC 2.7.1.23
   dTTP + Nicotinamide adenine dinucleotide → dTDP + proton + Nicotinamide adenine dinucleotide phosphate  (cytosol)
   Genes: g.2499.peg.3425

Nicotinate and nicotinamide metabolism
1. NAPRTase, EC 6.3.4.21
   proton + Nicotinate + 5-Phospho-alpha-D-ribose 1-diphosphate → Nicotinate D-ribonucleotide + Diphosphate  (cytosol)
   Genes: g.2499.peg.559

Sphingolipid metabolism
1. sialidase; cytosol (NEU2)
   GT1b + Water → N-acetylneuraminate + GD1b  (cytosol)
   Genes: g.2499.peg.3111

Vitamin B2 metabolism
1. 5-nucleotidase (dTMP), EC 3.1.3.35, 3.1.3.5, 3.1.3.89
   Water + NMN → hydrogenphosphate + N-Ribosylnicotinamide  (cytosol)
   Genes: g.2499.peg.3668 or g.2499.peg.2397 or g.2499.peg.3706

ORN transport
1. ornithine transport via ABC system, EC 3.6.3.21
   ATP [cytosol] + Water [cytosol] + Ornithine [extracellular] → ADP [cytosol] + proton [cytosol] + Ornithine [cytosol] + hydrogenphosphate [cytosol]
   Genes: g.2499.peg.4190

Cofactor biosynthesis: Vitamin B12
1. precorrin-8X methylmutase, EC 5.4.1.2
   proton + Precorrin 8 → Hydrogenobyrinate  (cytosol)
   Genes: g.2499.peg.1319

Gluconeogenesis
1. pyruvate dehydrogenase (lipoamide), EC 1.2.4.1
   proton + lipoamide + pyruvate → S-Acetyldihydrolipoamide + carbon dioxide  (cytosol)
2. pyruvate dehydrogenase (dihydrolipoamide) reversible, EC 2.3.1.12
   S-Acetyldihydrolipoamide + Coenzyme A ⇌ Acetyl-CoA + dihydrolipoamide  (cytosol)
   Genes: g.2499.peg.920

CoA Catabolism
1. Hydrolase Class ( RXN R02973), EC 3.5.1.92
   Water + pantetheine → cysteaminium + (R)-Pantothenate  (cytosol)
   Genes: g.2499.peg.709
2. ATP:pantothenate 4-phosphotransferase Pantothenate and CoA biosynthesis EC:2.7.1.33
   N-[(R)-pantothenoyl]-L-cysteinate + ATP ⇌ N-((R)-4-Phosphopantothenoyl)-L-cysteine + ADP + proton  (cytosol)
   Genes: g.2499.peg.2182

CoA Biosynthesis
1. phosphopantothenate-cysteine ligase, EC 3.1.3.4
   D-4'-Phosphopantothenate + ATP + L-cysteine → N-((R)-4-Phosphopantothenoyl)-L-cysteine + AMP + proton + Diphosphate  (cytosol)
   Genes: 585054.5.peg.3778

VITAMIN A METABOLISM
1. retinol dehydrogenase (all-trans), EC 1.1.1.105
   Nicotinamide adenine dinucleotide + All-trans-Retinol ⇌ proton + Nicotinamide adenine dinucleotide - reduced + All-trans-Retinal  (cytosol)
   Genes: g.2499.peg.126 or g.2499.peg.2635 or g.2499.peg.3337 or g.2499.peg.2077 or g.2499.peg.3793 or g.2499.peg.882
2. retinal dehydrogenase, EC 1.2.1.36
   Water + Nicotinamide adenine dinucleotide + All-trans-Retinal → 2 proton + Nicotinamide adenine dinucleotide - reduced + all-trans-retinoate  (cytosol)
   Genes: g.2499.peg.767

LIPOATE METABOLISM
1. RE1944, EC 2.3.1.65
   ATP + Lipoate ⇌ lipoyl-AMP(1-) + Diphosphate  (cytosol)
   Genes: g.2499.peg.3717 or g.2499.peg.3282

Carbon fixation in photosynthetic organisms
1. Sedoheptulose 1,7-bisphosphate 1-phosphohydrolase
   Water + Sedoheptulose 1,7-bisphosphate → hydrogenphosphate + Sedoheptulose 7-phosphate  (cytosol)
   Genes: g.2499.peg.1334

Nucleotides
1. sulfate adenylyltransferase, EC 2.7.7.4
   ATP + proton + sulfate → 5'-adenylyl sulfate(2-) + Diphosphate  (cytosol)
   Genes: g.2499.peg.2452 or g.2499.peg.2598

PEP-dependent transporter
1. D sorbitol transport via PEPPyr PTS
   Phosphoenolpyruvate [cytosol] + D-glucitol [extracellular] → pyruvate [cytosol] + D-Sorbitol 6-phosphate [cytosol]
   Genes: Unknown and Unknown and Unknown and Unknown and (g.2499.peg.2549 or g.2499.peg.4093 or g.2499.peg.4209)

Naphthalene degradation
1. Acetyl-CoA:acetoacetyl-CoA transferase, alpha subunit (EC 2.8.3.8), EC 2.8.3.-
   Naphthyl-2-methyl-succinic acid + Succinyl-CoA ⇌ Naphthyl-2-methyl-succinyl-CoA + Succinate  (cytosol)
   Genes: g.2499.peg.4270 and (g.2499.peg.3239 or g.2499.peg.4368)

ROS Detoxification
1. superoxide dismutase, EC 1.15.1.1
   2 proton + 2 superoxide → Hydrogen peroxide + O2  (cytosol)
   Genes: g.2499.peg.3493 or g.2499.peg.849 or g.2499.peg.60
2. hydrogen-peroxide:hydrogen-peroxide oxidoreductase EC:1.11.1.6
   2 Hydrogen peroxide → 2 Water + O2  (cytosol)
   Genes: g.2499.peg.506 or g.2499.peg.2552 or g.2499.peg.2552 or g.2499.peg.506

Cofactor and Prosthetic Group Metabolism
1. hydrogen peroxide reductase (thioredoxin), EC 1.11.1.7
   Hydrogen peroxide + Reduced thioredoxin → 2 Water + Oxidized thioredoxin  (cytosol)
   Genes: g.2499.peg.2398 or g.2499.peg.2091

Ubiquinone Biosynthesis
1. URFGTT, EC 2.1.1.-
   2-Octaprenyl-6-methoxy-1,4-benzoquinone + S-Adenosyl-L-methionine → 2-Octaprenyl-3-methyl-6-methoxy-1,4-benzoquinone + S-Adenosyl-L-homocysteine + proton  (cytosol)
   Genes: g.2499.peg.2255

Bile acid synthesis
1. alcohol dehydrogenase Bile acid biosynthesis EC:1.1.1.1
   Nicotinamide adenine dinucleotide + 5beta-cholestane-3alpha,7alpha,26-triol ⇌ proton + Nicotinamide adenine dinucleotide - reduced + 3alpha,7alpha-dihydroxy-5beta-cholestan-26-al  (cytosol)
   Genes: g.2499.peg.2077 or g.2499.peg.882 or g.2499.peg.3793 or g.2499.peg.3337 or g.2499.peg.2635 or g.2499.peg.126